Threonine and Lysine Metabolism in Saccharomyces cerevisiae S288C
Subsystem of Results_151012_ethanol_0.25_iMM904_NADcorrected_1127_FTHFLm_YPEtoh_g_m_n_c (tlawrence3/Tasmanian-Devil), a genome-scale metabolic model of Saccharomyces cerevisiae S288C. It holds 8 reactions and 6 genes.
The model file names no subsystems; reactions are grouped by the subsystem or pathway that their identifiers have in BiGG, VMH, KEGG or MetaCyc, so a group may be only a fragment of its pathway.

1. L aminoadipate semialdehyde dehydrogenase  NADPH, EC 1.2.1.95, 1.2.1.
   L 2 Aminoadipate → L 2 Aminoadipate 6 semialdehyde  (cytosol)
   Genes: LYS2 and LYS5

2. Saccharopine dehydrogenase  NADP  L glutamate forming, EC 1.5.1.10, 1.5.1.9
   L 2 Aminoadipate 6 semialdehyde + L_Glutamate ⇌ L_Saccharopine  (cytosol)
   Genes: LYS9

3. Saccharopine dehydrogenase  NAD  L lysine forming, EC 1.5.1.7
   L_Saccharopine ⇌ 2_Oxoglutarate + L_Lysine  (cytosol)
   Genes: LYS1

4. 2 methylcitrate dehydratase  mitochondrial
   2 Hydroxybutane 1 2 4 tricarboxylate ⇌ But 1 ene 1 2 4 tricarboxylate  (mitochondrion)

5. Homoacontinate hydratase  mitochondrial, EC 4.2.1.114, 4.2.1.36
   But 1 ene 1 2 4 tricarboxylate ⇌ Homoisocitrate  (mitochondrion)
   Genes: LYS4

6. Homoisocitrate dehydrogenase, EC 1.1.1.155, 1.1.1.286, 1.1.1.87
   Homoisocitrate ⇌ Oxaloglutarate  (mitochondrion)
   Genes: LYS12

7. Non enzymatic reaction, EC 1.1.1.286, 1.1.1.87
   Oxaloglutarate ⇌ 2_Oxoadipate + CO2  (mitochondrion)

8. 2 Oxobutanoate dehydrogenase
   2_Oxobutanoate + Coenzyme_A → CO2 + Propanoyl_CoA  (mitochondrion)